Cardiolipin Biosynthesis CL(i-12:0/i-18:0/21:0/a-21:0) (SMP0523007)

Organism: Mus musculus
Category: Metabolite Pathway / Metabolic

Summary:
Cardiolipin (CL) is an important component of the inner mitochondrial membrane where it constitutes about 20% of the total lipid composition. It is essential for the optimal function of numerous enzymes that are involved in mitochondrial energy metabolism (Wikipedia). Cardiolipin biosynthesis occurs mainly in the mitochondria, but there also exists an alternative synthesis route for CDP-diacylglycerol that takes place in the endoplasmic reticulum. This second route may supplement this pathway. All membrane-localized enzymes are coloured dark green in the image. First, dihydroxyacetone phosphate (or glycerone phosphate) from glycolysis is used by the cytosolic enzyme glycerol-3-phosphate dehydrogenase [NAD(+)] to synthesize sn-glycerol 3-phosphate. Second, the mitochondrial outer membrane enzyme glycerol-3-phosphate acyltransferase esterifies an acyl-group to the sn-1 position of sn-glycerol 3-phosphate to form 1-acyl-sn-glycerol 3-phosphate (lysophosphatidic acid or LPA). Third, the enzyme 1-acyl-sn-glycerol-3-phosphate acyltransferase converts LPA into phosphatidic acid (PA or 1,2-diacyl-sn-glycerol 3-phosphate) by esterifying an acyl-group to the sn-2 position of the glycerol backbone. PA is then transferred to the inner mitochondrial membrane to continue cardiolipin synthesis. Fourth, magnesium-dependent phosphatidate cytidylyltransferase catalyzes the conversion of PA into CDP-diacylglycerol. Fifth, CDP-diacylglycerol--glycerol-3-phosphate 3-phosphatidyltransferase synthesizes phosphatidylglycerophosphate (PGP). Sixth, phosphatidylglycerophosphatase and protein-tyrosine phosphatase dephosphorylates PGP to form phosphatidylglycerol (PG). Last, cardiolipin synthase catalyzes the synthesis of cardiolipin by transferring a phosphatidyl group from a second CDP-diacylglycerol to PG. It requires a divalent metal cation cofactor.

References:
PMID 3027100, PMID 3755721, PMID 3015943, PMID 1721057, PMID 16682971, PMID 16141072